AGORA2 Enterococcus faecalis B1327: Inositol phosphate metabolism
Organism: Enterococcus faecalis B1327
3 reactions and 1 gene.

reaction | equation | compartment | EC | gene rule | PMID
MI1PP: Myo-Inositol 1-Phosphatase | H2O + 1D-myo-inositol 1-phosphate(2-) → myo-inositol + phosphate | cytosol | 3.1.3.25 | QAI_RS14505 | -
MI3PP: Myo-Inositol 3-Phosphatase | H2O + 1D-myo-inositol 3-phosphate(2-) → myo-inositol + phosphate | cytosol | 3.1.3.25 | QAI_RS14505 | -
MI4PP: Myo-Inositol 4-Phosphatase | H2O + 1D-myo-inositol 4-phosphate(2-) → myo-inositol + phosphate | cytosol | 3.1.3.25 | QAI_RS14505 | -